Organism: Saccharomyces cerevisiae S288C
Source: YMDB

Proteins
Probable 1-acyl-sn-glycerol-3-phosphate acyltransferase (SLC1, YDL052C, P33333); Glycerol-3-phosphate O-acyltransferase 1 (GPT1, YBL011W, P32784); Glycerol-3-phosphate O-acyltransferase 2 (GPT2, YKR067W, P36148); Lysophospholipid acyltransferase (ALE1, YOR175C, Q08548); CDP-diacylglycerol--glycerol-3-phosphate 3-phosphatidyltransferase (PGS1, YCL004W, P25578); Phosphatidate cytidylyltransferase (CDS1, YBR029C, P38221); Cardiolipin synthase (CRD1, YDL142C, Q07560); Lipase 5 (TGL5, YOR081C, Q12043); Lipase 4 (TGL4, YKR089C, P36165); Phosphatidylglycerophosphatase GEP4, mitochondrial (GEP4, YHR100C, P38812); Taz1p (N1NWI7); Cld1p (N1P9W4); Mitochondrial distribution and morphology protein 35 (MDM35, YKL053C-A, O60200); Mitochondrial distribution and morphology protein 10 (MDM10, YAL010C, P18409); Maintenance of mitochondrial morphology protein 1 (MMM1, YLL006W, P41800); Mitochondrial distribution and morphology protein 34 (MDM34, YGL219C, P53083); Phosphatidate cytidylyltransferase, mitochondrial (TAM41, YGR046W, P53230); Protein UPS1, mitochondrial (UPS1, YLR193C, Q05776); Lysophosphatidic acid:oleoyl-CoA acyltransferase 1 (LOA1, YPR139C, Q06508); Mitochondrial distribution and morphology protein 12 (MDM12, YOL009C, Q92328)

Metabolites
Coenzyme A; Glycerol 3-phosphate; Pyrophosphate; LPA(16:0/0:0); Cytidine triphosphate; Palmityl-CoA; Dihydroxyacetone phosphate; Cytidine monophosphate; NADPH; NADP; hexadec-2-enoyl-CoA; palmitoyl-CoA; hydron; water; phosphate; PA(16:0/16:1(9Z)); CL(14:0/14:1(11Z)/18:1(9Z)/18:1(11Z)); 1-MLCL(0:0/16:0/16:0/16:0); 2-MLCL(16:0/16:0/16:0/0:0); CDP-DG(14:0/14:1(11Z)); CDP-DG(18:1(9Z)/18:1(11Z)); PA(14:0/14:1(11Z)); PGP(16:0/16:0); PG(16:0/16:0); Glycerone phosphate

Reactions of these enzymes among the pathway's metabolites
1. PA(14:0/14:1(11Z)) + Hydrogen Ion + Cytidine triphosphate => Pyrophosphate + CDP-DG(14:0/14:1(11Z)); enzyme: Phosphatidate cytidylyltransferase (CDS1), Phosphatidate cytidylyltransferase, mitochondrial (TAM41)
2. CDP-DG(14:0/14:1(11Z)) + Glycerol 3-phosphate => PGP(16:0/16:0) + Hydrogen Ion + Cytidine monophosphate; enzyme: CDP-diacylglycerol--glycerol-3-phosphate 3-phosphatidyltransferase (PGS1)
3. PGP(16:0/16:0) + water => phosphate + PG(16:0/16:0); enzyme: Phosphatidylglycerophosphatase GEP4, mitochondrial (GEP4)
4. PG(16:0/16:0) + CDP-DG(18:1(9Z)/18:1(11Z)) => Cytidine monophosphate + Hydrogen Ion + CL(14:0/14:1(11Z)/18:1(9Z)/18:1(11Z)); enzyme: Cardiolipin synthase (CRD1)
5. CL(14:0/14:1(11Z)/18:1(9Z)/18:1(11Z)) => 1-MLCL(0:0/16:0/16:0/16:0); enzyme: Cld1p (N1P9W4)
6. 2-MLCL(16:0/16:0/16:0/0:0) => CL(14:0/14:1(11Z)/18:1(9Z)/18:1(11Z)); enzyme: Taz1p (N1NWI7)

Pathway: Cardiolipin Biosynthesis CL(14:0/14:1(11Z)/18:1(9Z)/18:1(11Z)) (PW008425)